One subsystem of 2702.343 (emmamglass/Gardnerella_Pangenome), a genome-scale metabolic model of Gardnerella vaginalis: 5 reactions and 6 genes.
The model file names no subsystems; reactions are grouped by the subsystem or pathway that their identifiers have in BiGG, VMH, KEGG or MetaCyc, so a group may be only a fragment of its pathway.
Identifiers like gvg:HMPREF0421_20527 are KEGG genes, often of other species, which seem to stand in for this genome's matching genes.

reaction | equation | compartment | EC | gene rule | PMID
2-Hydroxybutyrate:NAD+ oxidoreductase | 2-Hydroxybutyrate + NAD ⇌ 2-Oxobutyrate + NADH + H+ | cytosol | 1.1.1.27 | gvg:HMPREF0421_20527 or gvh:HMPREF9231_0845 | -
2-Oxobutanoate formate lyase | CoA + 2-Oxobutyrate ⇌ Formate + Propionyl-CoA | cytosol | 2.3.1.-, 2.3.1.54 | gvg:HMPREF0421_20633 | -
PTAALT-RXN | Phosphate + Propionyl-CoA ⇌ CoA + Propionyl phosphate | cytosol | 2.3.1.-, 2.3.1.222, 2.3.1.8 | gvh:HMPREF9231_0975 | -
ATP:propanoate phosphotransferase | Propionate + ATP ⇌ Propionyl phosphate + ADP | cytosol | 2.7.2.1, 2.7.2.15 | gvg:HMPREF0421_20574 | -
Propane-1,2-diol:NAD+ oxidoreductase | 1,2-Propanediol + NAD ⇌ NADH + H+ + L-Lactaldehyde | cytosol | 1.1.1.77 | gvh:HMPREF9231_0868 | -

Genes: gvg:HMPREF0421_20527, gvh:HMPREF9231_0845, gvg:HMPREF0421_20633, gvg:HMPREF0421_20574, gvh:HMPREF9231_0975, gvh:HMPREF9231_0868

Subsystem: Propanoate metabolism